Aromatic Compounds Degradation, Nicotinic acid pathway in Burkholderia gladioli
Subsystem of Burkholderia.gladioli_8_model (LanCong07/maize), a genome-scale metabolic model of Burkholderia gladioli. It holds 5 reactions.
The model file names no subsystems; reactions are grouped by the subsystem or pathway that their identifiers have in BiGG, VMH, KEGG or MetaCyc, so a group may be only a fragment of its pathway.

reaction | equation | compartment | EC | gene rule | PMID
6 hydroxynicotinic acid monooxygenase | 6-Hydroxynicotinate + 2 H+ + NADH + O2 -> CO2 + 2,5-Dihydroxypyridine + H2O + NAD+ | cytosol | 1.14.13.114 | - | -
2 5 dihydroxypyridine dioxygenase | 2,5-Dihydroxypyridine + O2 -> H+ + N-Formyl maleamic acid | cytosol | 1.13.11.9 | - | -
N Formyl maleate deformylase | H2O + N-Formyl maleamic acid -> Formate + H+ + Maleamate | cytosol | 3.5.1.106 | - | -
Pyrazinamidase | H2O + Maleamate -> Maleate + Ammonium | cytosol | 3.5.1.107 | - | -
Maleate cis trans isomerase | Maleate <-> Fumarate | cytosol | 5.2.1.1 | - | -